D-Amino acid metabolism - Clostridioides difficile R20291
KEGG pathway cdl00470
Organism: Clostridioides difficile R20291 (Prokaryotes > Bacteria > Clostridia > Clostridioides)
Derived from the reference map by orthology, which does not show that the pathway is active here.
Class: Metabolism > Metabolism of other amino acids

Reactions
* D-Ornithine <=> (2R,4S)-2,4-Diaminopentanoate (R02461, EC 5.4.3.5). Catalysed by D-ornithine 4,5-aminomutase subunit beta: oraE (CDR20291_0389); D-ornithine 4,5-aminomutase subunit alpha: oraS (CDR20291_0388).
* (2R,4S)-2,4-Diaminopentanoate <=> 2-Amino-4-oxopentanoic acid. (2R,4S)-2,4-Diaminopentanoate + H2O + NAD+ <=> 2-Amino-4-oxopentanoic acid + Ammonia + NADH + H+ (R04200, EC 1.4.1.12, 1.4.1.26). Catalysed by 2,4-diaminopentanoate dehydrogenase: CDR20291_0385.
* (2R,4S)-2,4-Diaminopentanoate <=> 2-Amino-4-oxopentanoic acid. (2R,4S)-2,4-Diaminopentanoate + NADP+ + H2O <=> 2-Amino-4-oxopentanoic acid + NADPH + Ammonia + H+ (R04201, EC 1.4.1.12). Catalysed by 2,4-diaminopentanoate dehydrogenase: CDR20291_0385.
* L-Arginine <=> D-Arginine (R00567, EC 5.1.1.10). Catalysed by amino-acid racemase: racX (CDR20291_1941), CDR20291_2154.
* L-Alanine <=> D-Alanine (R00401, EC 5.1.1.1). Catalysed by alanine racemase: alr (CDR20291_3299).
* D-Alanine => D-Alanyl-D-alanine. ATP + 2 D-Alanine <=> ADP + Orthophosphate + D-Alanyl-D-alanine (R01150, EC 6.3.2.4). Catalysed by D-alanine-D-alanine ligase: ddl (CDR20291_1255).
* D-Alanine => O-D-Alanyl-poly(ribitol phosphate). ATP + D-Alanine + Poly(ribitol phosphate) <=> AMP + Diphosphate + O-D-Alanyl-poly(ribitol phosphate) (R02718, EC 6.1.1.13). Catalysed by D-alanine--poly(phosphoribitol) ligase subunit 1: dltA (CDR20291_2744); D-alanine--poly(phosphoribitol) ligase subunit 2: dltC (CDR20291_2742).
* L-Glutamine <=> D-Glutamine (R00579, EC 5.1.1.10). Catalysed by amino-acid racemase: racX, CDR20291_2154.
* D-Glutamine => D-Glutamate. D-Glutamine + H2O <=> D-Glutamate + Ammonia (R01579, EC 3.5.1.2). Catalysed by glutaminase: glsA (CDR20291_0483).
* D-Glutamate => UDP-N-acetylmuramoyl-L-alanyl-D-glutamate. ATP + UDP-N-acetylmuramoyl-L-alanine + D-Glutamate <=> ADP + Orthophosphate + UDP-N-acetylmuramoyl-L-alanyl-D-glutamate (R02783, EC 6.3.2.9). Catalysed by UDP-N-acetylmuramoylalanine--D-glutamate ligase: murD (CDR20291_2541).
* N-Acetyl-D-glutamate <=> N-Acetyl-L-glutamate (R13097, EC 5.1.1.25). Catalysed by L-Ala-D/L-Glu epimerase / N-acetyl-D-glutamate racemase: CDR20291_1235.
* L-Glutamate <=> D-Glutamate (R00260, EC 5.1.1.3). Catalysed by glutamate racemase: murI (CDR20291_3399).
* L-Serine <=> D-Serine (R00589, EC 5.1.1.10). Catalysed by amino-acid racemase: racX, CDR20291_2154.
* L-Ornithine <=> D-Ornithine (R00672, EC 5.1.1.10, 5.1.1.12). Catalysed by ornithine racemase: CDR20291_0391; amino-acid racemase: racX, CDR20291_2154.
* L-Cysteine <=> D-Cysteine (R00903, EC 5.1.1.10). Catalysed by amino-acid racemase: racX, CDR20291_2154.
* L-Proline <=> D-Proline (R01255, EC 5.1.1.4). Catalysed by proline racemase: prdF (CDR20291_3097).
* D-Proline => 5-Aminopentanoate. 5-Aminopentanoate <=> D-Proline (R02825, EC 1.21.4.1, 1.4.1.12). Catalysed by D-proline reductase (dithiol) PrdA: prdA (CDR20291_3103); D-proline reductase (dithiol) PrdB: prdB (CDR20291_3101); 2,4-diaminopentanoate dehydrogenase: CDR20291_0385.
* LL-2,6-Diaminoheptanedioate <=> meso-2,6-Diaminoheptanedioate (R02735, EC 5.1.1.7). Catalysed by diaminopimelate epimerase: dapF (CDR20291_2477).
* meso-2,6-Diaminoheptanedioate => L-Lysine. meso-2,6-Diaminoheptanedioate <=> L-Lysine + CO2 (R00451, EC 4.1.1.20). Catalysed by diaminopimelate decarboxylase: CDR20291_1703, lysA (CDR20291_1960).
* L-Lysine <=> D-Lysine (R00460, EC 5.1.1.10). Catalysed by amino-acid racemase: racX, CDR20291_2154.
* (2R,5S)-2,5-Diaminohexanoate => 2-Amino-5-oxohexanoate. (2R,5S)-2,5-Diaminohexanoate + H2O + NAD+ <=> 2-Amino-5-oxohexanoate + Ammonia + NADH + H+ (R04687, EC 1.4.1.12). Catalysed by 2,4-diaminopentanoate dehydrogenase: CDR20291_0385.
* (2R,5S)-2,5-Diaminohexanoate => 2-Amino-5-oxohexanoate. (2R,5S)-2,5-Diaminohexanoate + H2O + NADP+ <=> 2-Amino-5-oxohexanoate + Ammonia + NADPH + H+ (R04688, EC 1.4.1.12). Catalysed by 2,4-diaminopentanoate dehydrogenase: CDR20291_0385.

Compounds on the reference map, across all species
Pyruvate; L-Glutamate; 2-Oxoglutarate; Oxaloacetate; Glycine; L-Alanine; L-Lysine; L-Aspartate; L-Arginine; L-Glutamine; L-Serine; L-Methionine; L-Ornithine; L-Phenylalanine; Acetaldehyde; L-Cysteine; D-Alanine; Putrescine; L-Histidine; L-Proline; Phenylpyruvate; L-Threonine; D-Glutamate; D-Aspartate; 5-Aminopentanoate; 2,5-Dioxopentanoate; D-Ornithine; N-Acetyl-L-glutamate; LL-2,6-Diaminoheptanedioate; meso-2,6-Diaminoheptanedioate; UDP-N-acetylmuramoyl-L-alanyl-D-glutamate; D-Lysine; D-Serine; D-Proline; D-Arginine; D-Cysteine; D-Glutamine; D-Threonine; D-Methionine; D-Alanyl-D-alanine; 5-Amino-2-oxopentanoic acid; Hydroxyproline; 4-Methylthio-2-oxobutanoic acid; Bacitracin; Cadaverine; D-Lombricine; 5-Oxo-D-proline; D-Phenylalanine; N-Phospho-D-lombricine; 6-Amino-2-oxohexanoate; 2-Amino-4-oxopentanoic acid; cis-4-Hydroxy-D-proline; 1-Pyrroline-2-carboxylate; 5-Guanidino-2-oxopentanoate; 5-D-Glutamyl-D-glutamyl-peptide; (2R,4S)-2,4-Diaminopentanoate; O-D-Alanyl-poly(ribitol phosphate); 1-Pyrroline-4-hydroxy-2-carboxylate; D-Alanyl-alanyl-poly(glycerolphosphate); (2R,5S)-2,5-Diaminohexanoate; N-Acetyl-D-phenylalanine; 2-Amino-5-oxohexanoate; Linatine; 2-Oxo-4-hydroxy-5-aminovalerate; Pyrrole-2-carboxylate; D-Histidine; Staphylopine; (2S)-2-Amino-4-{[(1R)-1-carboxy-2-(1H-imidazol-4-yl)ethyl]amino}butanoate; N-Acetyl-D-glutamate

Related pathways
* Glycolysis / Gluconeogenesis; Citrate cycle (TCA cycle); Alanine, aspartate and glutamate metabolism; Glycine, serine and threonine metabolism; Cysteine and methionine metabolism; Lysine biosynthesis; Lysine degradation; Arginine and proline metabolism; Histidine metabolism; Phenylalanine metabolism; Peptidoglycan biosynthesis; Pyruvate metabolism
